One subsystem of AGORA2 Escherichia coli KTE118, a genome-scale metabolic model of Escherichia coli KTE118, version 2.01: 20 reactions and 31 genes.

- L-aspartate + H2O + O2 -> Hydrogen peroxide + Ammonium + Oxaloacetate in the cytosol. L-aspartate oxidase (EC 1.4.3.16), encoded by WP_001094478.1 or A1Y5_RS06900. MetaNetX MNXR81763.
- L-aspartate + Fumarate -> H+ + Iminoaspartate + Succinate in the cytosol. L-aspartate oxidase (EC 1.4.3.16), no gene assigned.
- Dihydroxyacetone phosphate + Iminoaspartate -> 2 H2O + phosphate + quinolinate(2-) in the cytosol. quinolinate synthase (EC 4.1.99.-), encoded by 1182709.3.1678.peg. MetaNetX MNXR84092.
- 2 H+ + 5-Phospho-alpha-D-ribose 1-diphosphate + quinolinate(2-) -> CO2 + Nicotinate D-ribonucleotide + Diphosphate in the cytosol. Nicotinate-Nucleotide Diphosphorylase (Carboxylating) (EC 2.4.2.19), encoded by 1182709.3.1096.peg. Rhea 12736; KEGG R03348; MetaNetX MNXR101980.
- ATP + H+ + Nicotinate D-ribonucleotide -> Deamino-NAD+ + Diphosphate in the cytosol. Nicotinate-Nucleotide Adenylyltransferase (EC 2.7.7.1, 2.7.7.18), encoded by 1182709.3.1587_4.peg. Rhea 22863; KEGG R03005; MetaNetX MNXR101978.
- ATP + Deamino-NAD+ + Ammonium -> AMP + H+ + NAD+ + Diphosphate in the cytosol. NAD synthase (nh3) (EC 6.3.1.5, 6.3.5.1), encoded by 1182709.3.2693.peg. Rhea 21191; KEGG R00189; MetaNetX MNXR101897.
- ATP + Deamino-NAD+ + L-glutamine + H2O -> AMP + L-glutamate + H+ + NAD+ + Diphosphate in the cytosol. NAD Synthase (Glutamine-Hydrolysing) (EC 6.3.5.1), encoded by WP_000970064.1. Rhea 24387; KEGG R00257; MetaNetX MNXR97678.
- 5,6-Dimethylbenzimidazole + Nicotinate D-ribonucleotide -> N1-(5-Phospho-alpha-D-ribosyl)-5,6-dimethylbenzimidazole + H+ + Nicotinate in the cytosol. Nicotinate-nucleotide dimethylbenzimidazole phosphoribosyltransferase (EC 2.4.2.21), encoded by WP_001166163.1 or A1Y5_RS10035. MetaNetX MNXR3837.
- H+ + Nicotinate + 5-Phospho-alpha-D-ribose 1-diphosphate -> Nicotinate D-ribonucleotide + Diphosphate in the cytosol. NAPRTase (EC 2.4.2.11), encoded by WP_001298298.1 or A1Y5_RS15290. MetaNetX MNXR101910.
- H2O + Nicotinate D-ribonucleotide -> Nicotinate D-ribonucleoside + phosphate in the cytosol. Nicotinate D-Ribonucleotide Phosphohydrolase (EC 3.1.3.-, 3.1.3.5), encoded by A1Y5_RS17265 or A1Y5_RS22430 or A1Y5_RS22415 or A1Y5_RS22425. Rhea 30938; KEGG R03346; MetaNetX MNXR102027.
- H+ + Nicotinate + alpha-D-Ribose 1-phosphate <-> Nicotinate D-ribonucleoside + phosphate in the cytosol. nucleotide phosphatase (EC 2.4.2.1), encoded by A1Y5_RS19575 or (WP_000283878.1 or WP_000224879.1). MetaNetX MNXR3856.
- L-aspartate + O2 -> Hydrogen peroxide + H+ + Iminoaspartate in the cytosol. L-aspartate oxidase (EC 1.4.3.16), encoded by 1182709.3.3662.peg. MetaNetX MNXR81767.
- ATP + NAD+ -> ADP + H+ + NADP+ in the cytosol. NAD Kinase (EC 2.7.1.23), encoded by A1Y5_RS06685. Rhea 18632; KEGG R00104; MetaNetX MNXR101882.
- dTTP + NAD+ -> dTDP + H+ + NADP+ in the cytosol. NAD kinase (dTTP) (EC 2.7.1.23), encoded by A1Y5_RS06685. MetaNetX MNXR94325.
- H2O + NADP+ -> NAD+ + phosphate in the cytosol. NADP phosphatase (EC 3.1.3.-, 3.1.3.1, 3.1.3.2), encoded by WP_001298457.1.
- ATP + H+ + NMN -> NAD+ + Diphosphate in the cytosol. nicotinamide-nucleotide adenylyltransferase (EC 2.7.7.1, 2.7.7.18), encoded by (A1Y5_RS19545 or A1Y5_RS21790) or A1Y5_RS16640. Rhea 21363; KEGG R00137; MetaNetX MNXR95841.
- ADP + H+ + NMN -> ATP + N-Ribosylnicotinamide in the cytosol. NMN phosphatase (EC 3.1.3.2), encoded by (A1Y5_RS19545 or A1Y5_RS21790) or A1Y5_RS19385. MetaNetX MNXR4644.
- phosphate + N-Ribosylnicotinamide <-> H+ + Nicotinamide + alpha-D-Ribose 1-phosphate in the cytosol. Purine-Nucleoside Phosphorylase (EC 2.4.2.-, 2.4.2.1), encoded by A1Y5_RS19575 or (WP_000283878.1 or WP_000224879.1). KEGG R02294; MetaNetX MNXR103048.
- H2O + Nicotinamide -> Nicotinate + Ammonium in the cytosol. nicotinamidase (EC 3.5.1.19), encoded by A1Y5_RS11350. MetaNetX MNXR83458.
- NAD+ + NADPH <-> NADH + NADP+ in the cytosol. NAD(P) transhydrogenase (B-specific) (EC 1.6.1.1), encoded by (A1Y5_RS22300 or WP_001120810.1) or A1Y5_RS12150 or (WP_000014036.1 or A1Y5_RS12155). MetaNetX MNXR3771.

Genes: WP_001094478.1, A1Y5_RS06900, 1182709.3.3662.peg, A1Y5_RS06685, WP_001298457.1, 1182709.3.2693.peg, WP_000970064.1, WP_001298298.1, A1Y5_RS15290, A1Y5_RS19545, A1Y5_RS21790, A1Y5_RS16640, A1Y5_RS19385, A1Y5_RS11350, 1182709.3.1587_4.peg, WP_001166163.1, A1Y5_RS10035, 1182709.3.1096.peg, A1Y5_RS19575, WP_000283878.1, WP_000224879.1, A1Y5_RS17265, A1Y5_RS22430, A1Y5_RS22415, A1Y5_RS22425, 1182709.3.1678.peg, A1Y5_RS22300, WP_001120810.1, A1Y5_RS12150, WP_000014036.1, A1Y5_RS12155

Subsystem: NAD metabolism